Transport, periplasmatic in Escherichia coli O157 H7 str TW14588 (part 1 of 6)
Subsystem of AGORA2 Escherichia coli O157 H7 str TW14588, a genome-scale metabolic model of Escherichia coli O157 H7 str TW14588, version 2.01. It holds 1132 reactions.

- 1,5-Diaminopentane [extracellular space] <=> 1,5-Diaminopentane [periplasm]. 1,5-Diaminopentane diffusion extracellular to periplasm, no gene assigned.
- 1,5-Diaminopentane [cytosol] + H+ [periplasm] + L-lysine [periplasm] <=> 1,5-Diaminopentane [periplasm] + H+ [cytosol] + L-lysine [cytosol]. Lysine/Cadaverine antiporter, periplasmatic, no gene assigned.
- H+ [periplasm] + L-lysine [periplasm] <=> H+ [cytosol] + L-lysine [cytosol]. L-lysine reversible transport via proton symport, periplasmatic, no gene assigned.
- H+ [periplasm] + L-lysine [cytosol] => H+ [cytosol] + L-lysine [periplasm]. L-lysine transport out via proton antiport (cytoplasm to extracellular), periplasmatic, no gene assigned.
- L-lysine [extracellular space] <=> L-lysine [periplasm]. L-lysine diffusion extracellular to periplasm, no gene assigned.
- 1,5-Diaminopentane [cytosol] => 1,5-Diaminopentane [periplasm]. 1,5-Diaminopentane (cadaverine) export, periplasmatic, no gene assigned.
- 1-hydroxy S-ibuprofen-glucuronide [extracellular space] <=> 1-hydroxy S-ibuprofen-glucuronide [periplasm]. 1-hydroxy S-ibuprofen-glucuronide diffusion extracellular to periplasm, no gene assigned.
- 1-hydroxy S-ibuprofen-glucuronide [periplasm] + H+ [periplasm] => 1-hydroxy S-ibuprofen-glucuronide [cytosol] + H+ [cytosol]. Glucuronate transport in via proton symport (in),1-hydroxy S-ibuprofen-glucuronide, periplasmatic, no gene assigned.
- 1-hydroxy S-ibuprofen [cytosol] => 1-hydroxy S-ibuprofen [periplasm]. beta-glucuronidase reaction product export,1-hydroxy S-ibuprofen, periplasmatic, no gene assigned.
- 1-hydroxy S-ibuprofen [extracellular space] <=> 1-hydroxy S-ibuprofen [periplasm]. 1-hydroxy S-ibuprofen diffusion extracellular to periplasm, no gene assigned.
- 1-OH-midazolam-glucuronide [extracellular space] <=> 1-OH-midazolam-glucuronide [periplasm]. 1-OH-midazolam-glucuronide diffusion extracellular to periplasm, no gene assigned.
- 1-OH-midazolam-glucuronide [periplasm] + H+ [periplasm] => 1-OH-midazolam-glucuronide [cytosol] + H+ [cytosol]. Glucuronate transport in via proton symport 1-OH-midazolam-glucuronide, periplasmatic, no gene assigned.
- 1-OH-midazolam [cytosol] => 1-OH-midazolam [periplasm]. beta-glucuronidase reaction product export 1-OH-midazolam, periplasmatic, no gene assigned.
- 1-OH-midazolam [extracellular space] <=> 1-OH-midazolam [periplasm]. 1-OH-midazolam diffusion extracellular to periplasm, no gene assigned.
- 2-Dehydro-3-deoxy-D-gluconate [extracellular space] <=> 2-Dehydro-3-deoxy-D-gluconate [periplasm]. 2-Dehydro-3-deoxy-D-gluconate diffusion extracellular to periplasm, no gene assigned.
- 2-Dehydro-3-deoxy-D-gluconate [periplasm] + H+ [periplasm] <=> 2-Dehydro-3-deoxy-D-gluconate [cytosol] + H+ [cytosol]. 2-dehydro-3-deoxy-D-gluconate transport via proton symport, reversible, periplasmatic, no gene assigned.
- 2-Demethylmenaquinone 8 [extracellular space] <=> 2-Demethylmenaquinone 8 [periplasm]. 2-Demethylmenaquinone 8 diffusion extracellular to periplasm, no gene assigned.
- 2-Demethylmenaquinone 8 [periplasm] + ATP [cytosol] + H2O [cytosol] => 2-Demethylmenaquinone 8 [cytosol] + ADP [cytosol] + H+ [cytosol] + phosphate [cytosol]. 2-Demethylmenaquinone 8 uptake via ABC transporter, periplasmatic, no gene assigned.
- 2-hydroxy-atorvastatin-acyl-glucuronide [extracellular space] <=> 2-hydroxy-atorvastatin-acyl-glucuronide [periplasm]. 2-hydroxy-atorvastatin-acyl-glucuronide diffusion extracellular to periplasm, no gene assigned.
- 2-hydroxy-atorvastatin-acyl-glucuronide [periplasm] + H+ [periplasm] => 2-hydroxy-atorvastatin-acyl-glucuronide [cytosol] + H+ [cytosol]. Glucuronate transport in via proton symport 2-hydroxy-atorvastatin-acyl-glucuronide, periplasmatic, no gene assigned.
- 2-hydroxy-atorvastatin-acid / ortho-hydroxy-atorvastatin acid [cytosol] => 2-hydroxy-atorvastatin-acid / ortho-hydroxy-atorvastatin acid [periplasm]. beta-glucuronidase reaction product export 2-hydroxy-atorvastatin-acid / ortho-hydroxy-atorvastatin acid, periplasmatic, no gene assigned.
- 2-hydroxy-atorvastatin-acid / ortho-hydroxy-atorvastatin acid [extracellular space] <=> 2-hydroxy-atorvastatin-acid / ortho-hydroxy-atorvastatin acid [periplasm]. 2-hydroxy-atorvastatin-acid / ortho-hydroxy-atorvastatin acid diffusion extracellular to periplasm, no gene assigned.
- 2-hydroxy-atorvastatin-lactone-glucuronide [extracellular space] <=> 2-hydroxy-atorvastatin-lactone-glucuronide [periplasm]. 2-hydroxy-atorvastatin-lactone-glucuronide diffusion extracellular to periplasm, no gene assigned.
- 2-hydroxy-atorvastatin-lactone-glucuronide [periplasm] + H+ [periplasm] => 2-hydroxy-atorvastatin-lactone-glucuronide [cytosol] + H+ [cytosol]. Glucuronate transport in via proton symport 2-hydroxy-atorvastatin-lactone-glucuronide, periplasmatic, no gene assigned.
- 2-hydroxy-atorvastatin-lactone / ortho-hydroxy-atorvastatin lactone [cytosol] => 2-hydroxy-atorvastatin-lactone / ortho-hydroxy-atorvastatin lactone [periplasm]. beta-glucuronidase reaction product export 2-hydroxy-atorvastatin-lactone / ortho-hydroxy-atorvastatin lactone, periplasmatic, no gene assigned.
- 2-hydroxy-atorvastatin-lactone / ortho-hydroxy-atorvastatin lactone [extracellular space] <=> 2-hydroxy-atorvastatin-lactone / ortho-hydroxy-atorvastatin lactone [periplasm]. 2-hydroxy-atorvastatin-lactone / ortho-hydroxy-atorvastatin lactone diffusion extracellular to periplasm, no gene assigned.
- 2-hydroxy S-ibuprofen-glucuronide [extracellular space] <=> 2-hydroxy S-ibuprofen-glucuronide [periplasm]. 2-hydroxy S-ibuprofen-glucuronide diffusion extracellular to periplasm, no gene assigned.
- 2-hydroxy S-ibuprofen-glucuronide [periplasm] + H+ [periplasm] => 2-hydroxy S-ibuprofen-glucuronide [cytosol] + H+ [cytosol]. Glucuronate transport in via proton symport (in),2-hydroxy S-ibuprofen-glucuronide, periplasmatic, no gene assigned.
- 2-hydroxy-S-ibuprofen [cytosol] => 2-hydroxy-S-ibuprofen [periplasm]. beta-glucuronidase reaction product export,2-hydroxy-S-ibuprofen, periplasmatic, no gene assigned.
- 2-hydroxy-S-ibuprofen [extracellular space] <=> 2-hydroxy-S-ibuprofen [periplasm]. 2-hydroxy-S-ibuprofen diffusion extracellular to periplasm, no gene assigned.
- 2-Oxobutanoate [extracellular space] <=> 2-Oxobutanoate [periplasm]. 2-Oxobutanoate diffusion extracellular to periplasm, no gene assigned.
- 2-Oxobutanoate [periplasm] + H+ [periplasm] <=> 2-Oxobutanoate [cytosol] + H+ [cytosol]. 2-Oxobutanoate transport via proton symport, reversible, periplasmatic, no gene assigned.
- 2-Hydroxy Carbamazepine Glucuronide [extracellular space] <=> 2-Hydroxy Carbamazepine Glucuronide [periplasm]. 2-Hydroxy Carbamazepine Glucuronide diffusion extracellular to periplasm, no gene assigned.
- 2-Hydroxy Carbamazepine Glucuronide [periplasm] + H+ [periplasm] => 2-Hydroxy Carbamazepine Glucuronide [cytosol] + H+ [cytosol]. Glucuronate transport in via proton symport 2-Hydroxy Carbamazepine Glucuronide, periplasmatic, no gene assigned.
- 2-Hydroxycarbamazepine [cytosol] => 2-Hydroxycarbamazepine [periplasm]. beta-glucuronidase reaction product export 2-Hydroxycarbamazepine, periplasmatic, no gene assigned.
- 2-Hydroxycarbamazepine [extracellular space] <=> 2-Hydroxycarbamazepine [periplasm]. 2-Hydroxycarbamazepine diffusion extracellular to periplasm, no gene assigned.
- 2-Hydroxymetronidazole Glucuronide [extracellular space] <=> 2-Hydroxymetronidazole Glucuronide [periplasm]. 2-Hydroxymetronidazole Glucuronide diffusion extracellular to periplasm, no gene assigned.
- 2-Hydroxymetronidazole Glucuronide [periplasm] + H+ [periplasm] => 2-Hydroxymetronidazole Glucuronide [cytosol] + H+ [cytosol]. Glucuronate transport in via proton symport 2-Hydroxymetronidazole Glucuronide, periplasmatic, no gene assigned.
- 2-Hydroxymetronidazole [cytosol] => 2-Hydroxymetronidazole [periplasm]. beta-glucuronidase reaction product export 2-Hydroxymetronidazole, periplasmatic, no gene assigned.
- 2-Hydroxymetronidazole [extracellular space] <=> 2-Hydroxymetronidazole [periplasm]. 2-Hydroxymetronidazole diffusion extracellular to periplasm, no gene assigned.
- L-dopa [extracellular space] <=> L-dopa [periplasm]. L-dopa diffusion extracellular to periplasm, no gene assigned.
- L-dopa [periplasm] + Dopamine [cytosol] <=> L-dopa [cytosol] + Dopamine [periplasm]. L-Dopa/Dopamine antiport, periplasmatic, no gene assigned.
- Dopamine [extracellular space] <=> Dopamine [periplasm]. Dopamine diffusion extracellular to periplasm, no gene assigned.
- 3-hydroxy S-ibuprofen-glucuronide [extracellular space] <=> 3-hydroxy S-ibuprofen-glucuronide [periplasm]. 3-hydroxy S-ibuprofen-glucuronide diffusion extracellular to periplasm, no gene assigned.
- 3-hydroxy S-ibuprofen-glucuronide [periplasm] + H+ [periplasm] => 3-hydroxy S-ibuprofen-glucuronide [cytosol] + H+ [cytosol]. Glucuronate transport in via proton symport (in),3-hydroxy S-ibuprofen-glucuronide, periplasmatic, no gene assigned.
- 3-hydroxy S-ibuprofen [cytosol] => 3-hydroxy S-ibuprofen [periplasm]. beta-glucuronidase reaction product export,3-hydroxy S-ibuprofen, periplasmatic, no gene assigned.
- 3-hydroxy S-ibuprofen [extracellular space] <=> 3-hydroxy S-ibuprofen [periplasm]. 3-hydroxy S-ibuprofen diffusion extracellular to periplasm, no gene assigned.
- 3-methoxy-acetaminophen [cytosol] => 3-methoxy-acetaminophen [periplasm]. beta-glucuronidase reaction product export 3-methoxy-acetaminophen, periplasmatic, no gene assigned.
- 3-methoxy-acetaminophen [extracellular space] <=> 3-methoxy-acetaminophen [periplasm]. 3-methoxy-acetaminophen diffusion extracellular to periplasm, no gene assigned.
- 3-Hydroxy Carbamazepine Glucuronide [extracellular space] <=> 3-Hydroxy Carbamazepine Glucuronide [periplasm]. 3-Hydroxy Carbamazepine Glucuronide diffusion extracellular to periplasm, no gene assigned.
- 3-Hydroxy Carbamazepine Glucuronide [periplasm] + H+ [periplasm] => 3-Hydroxy Carbamazepine Glucuronide [cytosol] + H+ [cytosol]. Glucuronate transport in via proton symport 3-Hydroxy Carbamazepine Glucuronide, periplasmatic, no gene assigned.
- 3-Hydroxycarbamazepine [cytosol] => 3-Hydroxycarbamazepine [periplasm]. beta-glucuronidase reaction product export 3-Hydroxycarbamazepine, periplasmatic, no gene assigned.
- 3-Hydroxycarbamazepine [extracellular space] <=> 3-Hydroxycarbamazepine [periplasm]. 3-Hydroxycarbamazepine diffusion extracellular to periplasm, no gene assigned.
- 3-Hydroxydesloratadine Glucuronide [extracellular space] <=> 3-Hydroxydesloratadine Glucuronide [periplasm]. 3-Hydroxydesloratadine Glucuronide diffusion extracellular to periplasm, no gene assigned.
- 3-Hydroxydesloratadine Glucuronide [periplasm] + H+ [periplasm] => 3-Hydroxydesloratadine Glucuronide [cytosol] + H+ [cytosol]. Glucuronate transport in via proton symport 3-Hydroxydesloratadine Glucuronide, periplasmatic, no gene assigned.
- 3-Hydroxydesloratadine [cytosol] => 3-Hydroxydesloratadine [periplasm]. beta-glucuronidase reaction product export 3-Hydroxydesloratadine, periplasmatic, no gene assigned.
- 3-Hydroxydesloratadine [extracellular space] <=> 3-Hydroxydesloratadine [periplasm]. 3-Hydroxydesloratadine diffusion extracellular to periplasm, no gene assigned.
- 3-Hydroxy N-Desethylamiodarone Glucuronide (3-Hydroxy_MDEA_Glc) (M15) [extracellular space] <=> 3-Hydroxy N-Desethylamiodarone Glucuronide (3-Hydroxy_MDEA_Glc) (M15) [periplasm]. 3-Hydroxy N-Desethylamiodarone Glucuronide (3-Hydroxy_MDEA_Glc) (M15) diffusion extracellular to periplasm, no gene assigned.
- 3-Hydroxy N-Desethylamiodarone Glucuronide (3-Hydroxy_MDEA_Glc) (M15) [periplasm] + H+ [periplasm] => 3-Hydroxy N-Desethylamiodarone Glucuronide (3-Hydroxy_MDEA_Glc) (M15) [cytosol] + H+ [cytosol]. Glucuronate transport in via proton symport 3-Hydroxy N-Desethylamiodarone Glucuronide (3-Hydroxy_MDEA_Glc) (M15), periplasmatic, no gene assigned.
- 3-Hydroxy N-Desethylamiodarone (3-Hydroxy_MDEA) (M8) [cytosol] => 3-Hydroxy N-Desethylamiodarone (3-Hydroxy_MDEA) (M8) [periplasm]. beta-glucuronidase reaction product export 3-Hydroxy N-Desethylamiodarone (3-Hydroxy_MDEA) (M8), periplasmatic, no gene assigned.
- 3-Hydroxy N-Desethylamiodarone (3-Hydroxy_MDEA) (M8) [extracellular space] <=> 3-Hydroxy N-Desethylamiodarone (3-Hydroxy_MDEA) (M8) [periplasm]. 3-Hydroxy N-Desethylamiodarone (3-Hydroxy_MDEA) (M8) diffusion extracellular to periplasm, no gene assigned.
- 3-Hydroxymorphinan O-Glucuronide [extracellular space] <=> 3-Hydroxymorphinan O-Glucuronide [periplasm]. 3-Hydroxymorphinan O-Glucuronide diffusion extracellular to periplasm, no gene assigned.
- 3-Hydroxymorphinan O-Glucuronide [periplasm] + H+ [periplasm] => 3-Hydroxymorphinan O-Glucuronide [cytosol] + H+ [cytosol]. Glucuronate transport in via proton symport 3-Hydroxymorphinan O-Glucuronide, periplasmatic, no gene assigned.
- 3-Hydroxymorphinan [cytosol] => 3-Hydroxymorphinan [periplasm]. beta-glucuronidase reaction product export 3-Hydroxymorphinan, periplasmatic, no gene assigned.
- 3-Hydroxymorphinan [extracellular space] <=> 3-Hydroxymorphinan [periplasm]. 3-Hydroxymorphinan diffusion extracellular to periplasm, no gene assigned.
- 4-Aminobutanoate [extracellular space] <=> 4-Aminobutanoate [periplasm]. 4-Aminobutanoate diffusion extracellular to periplasm, no gene assigned.
- 4-Aminobutanoate [periplasm] + H+ [periplasm] => 4-Aminobutanoate [cytosol] + H+ [cytosol]. 4-aminobutyrate reversible transport in via proton symport, irreversible, periplasmatic, no gene assigned.
- 4-Aminobutanoate [cytosol] + L-glutamate [periplasm] <=> 4-Aminobutanoate [periplasm] + L-glutamate [cytosol]. 4-aminobutyrate/glutamate antiport, periplasmatic, no gene assigned.
- 4-Aminobenzoate [extracellular space] <=> 4-Aminobenzoate [periplasm]. 4-Aminobenzoate diffusion extracellular to periplasm, no gene assigned.
- 4-Aminobenzoate [periplasm] + H+ [periplasm] => 4-Aminobenzoate [cytosol] + H+ [cytosol]. 4-aminobenzoic acid transport via proton symport, periplasmatic, no gene assigned.
- 4-Dehydroxytempol 1-O-Glucuronide [extracellular space] <=> 4-Dehydroxytempol 1-O-Glucuronide [periplasm]. 4-Dehydroxytempol 1-O-Glucuronide diffusion extracellular to periplasm, no gene assigned.
- 4-Dehydroxytempol 1-O-Glucuronide [periplasm] + H+ [periplasm] => 4-Dehydroxytempol 1-O-Glucuronide [cytosol] + H+ [cytosol]. Glucuronate transport in via proton symport 4-Dehydroxytempol 1-O-Glucuronide, periplasmatic, no gene assigned.
- 4-Dehydroxytempol [cytosol] => 4-Dehydroxytempol [periplasm]. beta-glucuronidase reaction product export 4-Dehydroxytempol, periplasmatic, no gene assigned.
- 4-Dehydroxytempol [extracellular space] <=> 4-Dehydroxytempol [periplasm]. 4-Dehydroxytempol diffusion extracellular to periplasm, no gene assigned.
- 4-OH-midazolam-glucuronide [extracellular space] <=> 4-OH-midazolam-glucuronide [periplasm]. 4-OH-midazolam-glucuronide diffusion extracellular to periplasm, no gene assigned.
- 4-OH-midazolam-glucuronide [periplasm] + H+ [periplasm] => 4-OH-midazolam-glucuronide [cytosol] + H+ [cytosol]. Glucuronate transport in via proton symport 4-OH-midazolam-glucuronide, periplasmatic, no gene assigned.
- 4-OH-midazolam [cytosol] => 4-OH-midazolam [periplasm]. beta-glucuronidase reaction product export 4-OH-midazolam, periplasmatic, no gene assigned.
- 4-OH-midazolam [extracellular space] <=> 4-OH-midazolam [periplasm]. 4-OH-midazolam diffusion extracellular to periplasm, no gene assigned.
- 4-Hydroxydiclofenac Glucuronide [extracellular space] <=> 4-Hydroxydiclofenac Glucuronide [periplasm]. 4-Hydroxydiclofenac Glucuronide diffusion extracellular to periplasm, no gene assigned.
- 4-Hydroxydiclofenac Glucuronide [periplasm] + H+ [periplasm] => 4-Hydroxydiclofenac Glucuronide [cytosol] + H+ [cytosol]. Glucuronate transport in via proton symport 4-Hydroxydiclofenac Glucuronide, periplasmatic, no gene assigned.
- 4-Hydroxydiclofenac [cytosol] => 4-Hydroxydiclofenac [periplasm]. beta-glucuronidase reaction product export 4-Hydroxydiclofenac, periplasmatic, no gene assigned.
- 4-Hydroxydiclofenac [extracellular space] <=> 4-Hydroxydiclofenac [periplasm]. 4-Hydroxydiclofenac diffusion extracellular to periplasm, no gene assigned.
- 4-Hydroxybenzyl Ketoprofen Glucuronide [extracellular space] <=> 4-Hydroxybenzyl Ketoprofen Glucuronide [periplasm]. 4-Hydroxybenzyl Ketoprofen Glucuronide diffusion extracellular to periplasm, no gene assigned.
- 4-Hydroxybenzyl Ketoprofen Glucuronide [periplasm] + H+ [periplasm] => 4-Hydroxybenzyl Ketoprofen Glucuronide [cytosol] + H+ [cytosol]. Glucuronate transport in via proton symport 4-Hydroxybenzyl Ketoprofen Glucuronide, periplasmatic, no gene assigned.
- 4-Hydroxybenzyl Ketoprofen [cytosol] => 4-Hydroxybenzyl Ketoprofen [periplasm]. beta-glucuronidase reaction product export 4-Hydroxybenzyl Ketoprofen, periplasmatic, no gene assigned.
- 4-Hydroxybenzyl Ketoprofen [extracellular space] <=> 4-Hydroxybenzyl Ketoprofen [periplasm]. 4-Hydroxybenzyl Ketoprofen diffusion extracellular to periplasm, no gene assigned.
- 4-Hydroxy Levamisole Glucuronide [extracellular space] <=> 4-Hydroxy Levamisole Glucuronide [periplasm]. 4-Hydroxy Levamisole Glucuronide diffusion extracellular to periplasm, no gene assigned.
- 4-Hydroxy Levamisole Glucuronide [periplasm] + H+ [periplasm] => 4-Hydroxy Levamisole Glucuronide [cytosol] + H+ [cytosol]. Glucuronate transport in via proton symport 4-Hydroxy Levamisole Glucuronide, periplasmatic, no gene assigned.
- 4-Hydroxy Levamisole (M1) [cytosol] => 4-Hydroxy Levamisole (M1) [periplasm]. beta-glucuronidase reaction product export 4-Hydroxy Levamisole (M1), periplasmatic, no gene assigned.
- 4-Hydroxy Levamisole (M1) [extracellular space] <=> 4-Hydroxy Levamisole (M1) [periplasm]. 4-Hydroxy Levamisole (M1) diffusion extracellular to periplasm, no gene assigned.
- 4-Hydroxymethamphetamine Glucuronide [extracellular space] <=> 4-Hydroxymethamphetamine Glucuronide [periplasm]. 4-Hydroxymethamphetamine Glucuronide diffusion extracellular to periplasm, no gene assigned.
- 4-Hydroxymethamphetamine Glucuronide [periplasm] + H+ [periplasm] => 4-Hydroxymethamphetamine Glucuronide [cytosol] + H+ [cytosol]. Glucuronate transport in via proton symport 4-Hydroxymethamphetamine Glucuronide, periplasmatic, no gene assigned.
- 4-Hydroxymethamphetamine [cytosol] => 4-Hydroxymethamphetamine [periplasm]. beta-glucuronidase reaction product export 4-Hydroxymethamphetamine, periplasmatic, no gene assigned.
- 4-Hydroxymethamphetamine [extracellular space] <=> 4-Hydroxymethamphetamine [periplasm]. 4-Hydroxymethamphetamine diffusion extracellular to periplasm, no gene assigned.
- 4-Hydroxypropranolol Glucuronide [extracellular space] <=> 4-Hydroxypropranolol Glucuronide [periplasm]. 4-Hydroxypropranolol Glucuronide diffusion extracellular to periplasm, no gene assigned.
- 4-Hydroxypropranolol Glucuronide [periplasm] + H+ [periplasm] => 4-Hydroxypropranolol Glucuronide [cytosol] + H+ [cytosol]. Glucuronate transport in via proton symport 4-Hydroxypropranolol Glucuronide, periplasmatic, no gene assigned.
- 4-Hydroxypropanolol [cytosol] => 4-Hydroxypropanolol [periplasm]. beta-glucuronidase reaction product export 4-Hydroxypropanolol, periplasmatic, no gene assigned.
- 4-Hydroxypropanolol [extracellular space] <=> 4-Hydroxypropanolol [periplasm]. 4-Hydroxypropanolol diffusion extracellular to periplasm, no gene assigned.
- 4-Hydroxy Triazolam Glucuronide [extracellular space] <=> 4-Hydroxy Triazolam Glucuronide [periplasm]. 4-Hydroxy Triazolam Glucuronide diffusion extracellular to periplasm, no gene assigned.
- 4-Hydroxy Triazolam Glucuronide [periplasm] + H+ [periplasm] => 4-Hydroxy Triazolam Glucuronide [cytosol] + H+ [cytosol]. Glucuronate transport in via proton symport 4-Hydroxy Triazolam Glucuronide, periplasmatic, no gene assigned.
- 4-Hydroxytriazolam [cytosol] => 4-Hydroxytriazolam [periplasm]. beta-glucuronidase reaction product export 4-Hydroxytriazolam, periplasmatic, no gene assigned.
- 4-Hydroxytriazolam [extracellular space] <=> 4-Hydroxytriazolam [periplasm]. 4-Hydroxytriazolam diffusion extracellular to periplasm, no gene assigned.
- 4-Hydroxyvoriconazole Glucuronide [extracellular space] <=> 4-Hydroxyvoriconazole Glucuronide [periplasm]. 4-Hydroxyvoriconazole Glucuronide diffusion extracellular to periplasm, no gene assigned.
- 4-Hydroxyvoriconazole Glucuronide [periplasm] + H+ [periplasm] => 4-Hydroxyvoriconazole Glucuronide [cytosol] + H+ [cytosol]. Glucuronate transport in via proton symport 4-Hydroxyvoriconazole Glucuronide, periplasmatic, no gene assigned.
- 4-Hydroxyvoriconazole [cytosol] => 4-Hydroxyvoriconazole [periplasm]. beta-glucuronidase reaction product export 4-Hydroxyvoriconazole, periplasmatic, no gene assigned.
- 4-Hydroxyvoriconazole [extracellular space] <=> 4-Hydroxyvoriconazole [periplasm]. 4-Hydroxyvoriconazole diffusion extracellular to periplasm, no gene assigned.
- 5-Aminosalicylic Acid (Mesalamine) [extracellular space] <=> 5-Aminosalicylic Acid (Mesalamine) [periplasm]. 5-aminosalicylic acid (Mesalamine) diffusion extracellular to periplasm, no gene assigned.
- 5-Aminosalicylic Acid (Mesalamine) [periplasm] <=> 5-Aminosalicylic Acid (Mesalamine) [cytosol]. 5-aminosalicylic acid permease, periplasmatic, no gene assigned.
- 5-Fluorouracil [extracellular space] <=> 5-Fluorouracil [periplasm]. 5-Fluorouracil diffusion extracellular to periplasm, no gene assigned.
- 5-Fluorouracil [periplasm] <=> 5-Fluorouracil [cytosol]. 5-Fluorouracil transport via Faciliated Diffusion, periplasmatic, no gene assigned.
- 5-Methyltetrahydrofolate [extracellular space] <=> 5-Methyltetrahydrofolate [periplasm]. 5-Methyltetrahydrofolate diffusion extracellular to periplasm, no gene assigned.
- 5-hydroxy-fluvastatin-glucuronide [extracellular space] <=> 5-hydroxy-fluvastatin-glucuronide [periplasm]. 5-hydroxy-fluvastatin-glucuronide diffusion extracellular to periplasm, no gene assigned.
- 5-hydroxy-fluvastatin-glucuronide [periplasm] + H+ [periplasm] => 5-hydroxy-fluvastatin-glucuronide [cytosol] + H+ [cytosol]. Glucuronate transport in via proton symport 5-hydroxy-fluvastatin-glucuronide, periplasmatic, no gene assigned.
- 5-hydroxy-fluvastatin [cytosol] => 5-hydroxy-fluvastatin [periplasm]. beta-glucuronidase reaction product export 5-hydroxy-fluvastatin, periplasmatic, no gene assigned.
- 5-hydroxy-fluvastatin [extracellular space] <=> 5-hydroxy-fluvastatin [periplasm]. 5-hydroxy-fluvastatin diffusion extracellular to periplasm, no gene assigned.
- 5-Hydroxy-Sulfapyridine-O-Glucuronide [extracellular space] <=> 5-Hydroxy-Sulfapyridine-O-Glucuronide [periplasm]. 5-Hydroxy-Sulfapyridine-O-Glucuronide diffusion extracellular to periplasm, no gene assigned.
- 5-Hydroxy-Sulfapyridine-O-Glucuronide [periplasm] + H+ [periplasm] => 5-Hydroxy-Sulfapyridine-O-Glucuronide [cytosol] + H+ [cytosol]. Glucuronate transport in via proton symport 5-Hydroxy-Sulfapyridine-O-Glucuronide, periplasmatic, no gene assigned.
- 5-Hydroxy-Sulfapyridine [cytosol] => 5-Hydroxy-Sulfapyridine [periplasm]. beta-glucuronidase reaction product export 5-Hydroxy-Sulfapyridine, periplasmatic, no gene assigned.
- 5-Hydroxy-Sulfapyridine [extracellular space] <=> 5-Hydroxy-Sulfapyridine [periplasm]. 5-Hydroxy-Sulfapyridine diffusion extracellular to periplasm, no gene assigned.
- 6-beta-OH-gliclazide-glucuronide [extracellular space] <=> 6-beta-OH-gliclazide-glucuronide [periplasm]. 6-beta-OH-gliclazide-glucuronide diffusion extracellular to periplasm, no gene assigned.
- 6-beta-OH-gliclazide-glucuronide [periplasm] + H+ [periplasm] => 6-beta-OH-gliclazide-glucuronide [cytosol] + H+ [cytosol]. Glucuronate transport in via proton symport 6-beta-OH-gliclazide-glucuronide, periplasmatic, no gene assigned.
- 6-beta-OH-gliclazide [cytosol] => 6-beta-OH-gliclazide [periplasm]. beta-glucuronidase reaction product export 6-beta-OH-gliclazide, periplasmatic, no gene assigned.
- 6-beta-OH-gliclazide [extracellular space] <=> 6-beta-OH-gliclazide [periplasm]. 6-beta-OH-gliclazide diffusion extracellular to periplasm, no gene assigned.
- 6-hydroxy-fluvastatin-glucuronide [extracellular space] <=> 6-hydroxy-fluvastatin-glucuronide [periplasm]. 6-hydroxy-fluvastatin-glucuronide diffusion extracellular to periplasm, no gene assigned.
- 6-hydroxy-fluvastatin-glucuronide [periplasm] + H+ [periplasm] => 6-hydroxy-fluvastatin-glucuronide [cytosol] + H+ [cytosol]. Glucuronate transport in via proton symport 6-hydroxy-fluvastatin-glucuronide, periplasmatic, no gene assigned.
- 6-hydroxy-fluvastatin [cytosol] => 6-hydroxy-fluvastatin [periplasm]. beta-glucuronidase reaction product export 6-hydroxy-fluvastatin, periplasmatic, no gene assigned.
- 6-hydroxy-fluvastatin [extracellular space] <=> 6-hydroxy-fluvastatin [periplasm]. 6-hydroxy-fluvastatin diffusion extracellular to periplasm, no gene assigned.
- 7-Aminoclonazepam [extracellular space] <=> 7-Aminoclonazepam [periplasm]. 7-Aminoclonazepam diffusion extracellular to periplasm, no gene assigned.
- 7-beta-OH-gliclazide-glucuronide [extracellular space] <=> 7-beta-OH-gliclazide-glucuronide [periplasm]. 7-beta-OH-gliclazide-glucuronide diffusion extracellular to periplasm, no gene assigned.
- 7-beta-OH-gliclazide-glucuronide [periplasm] + H+ [periplasm] => 7-beta-OH-gliclazide-glucuronide [cytosol] + H+ [cytosol]. Glucuronate transport in via proton symport (in),7-beta-OH-gliclazide-glucuronide, periplasmatic, no gene assigned.
- 7-beta-OH-gliclazide [cytosol] => 7-beta-OH-gliclazide [periplasm]. beta-glucuronidase reaction product export,7-beta-OH-gliclazide, periplasmatic, no gene assigned.
- 7-beta-OH-gliclazide [extracellular space] <=> 7-beta-OH-gliclazide [periplasm]. 7-beta-OH-gliclazide diffusion extracellular to periplasm, no gene assigned.
- 7-Dehydrochenodeoxycholate [extracellular space] <=> 7-Dehydrochenodeoxycholate [periplasm]. 7-Dehydrochenodeoxycholate diffusion extracellular to periplasm, no gene assigned.
- 3alpha,12alpha-Dihydroxy-7-oxo-5beta-cholanate [extracellular space] <=> 3alpha,12alpha-Dihydroxy-7-oxo-5beta-cholanate [periplasm]. 3alpha,12alpha-Dihydroxy-7-oxo-5beta-cholanate diffusion extracellular to periplasm, no gene assigned.
- 3alpha,12alpha-Dihydroxy-7-oxo-5beta-cholanate [periplasm] + H+ [periplasm] <=> 3alpha,12alpha-Dihydroxy-7-oxo-5beta-cholanate [cytosol] + H+ [cytosol]. Bile acid transport, 7-Dehydrocholate, periplasmatic, no gene assigned.
- 7-hydroxy-Efavirenz Glucuronide [extracellular space] <=> 7-hydroxy-Efavirenz Glucuronide [periplasm]. 7-hydroxy-Efavirenz Glucuronide diffusion extracellular to periplasm, no gene assigned.
- 7-hydroxy-Efavirenz Glucuronide [periplasm] + H+ [periplasm] => 7-hydroxy-Efavirenz Glucuronide [cytosol] + H+ [cytosol]. Glucuronate transport in via proton symport 7-hydroxy-Efavirenz Glucuronide, periplasmatic, no gene assigned.
- 7-hydroxy-Efavirenz [cytosol] => 7-hydroxy-Efavirenz [periplasm]. beta-glucuronidase reaction product export 7-hydroxy-Efavirenz, periplasmatic, no gene assigned.
- 7-hydroxy-Efavirenz [extracellular space] <=> 7-hydroxy-Efavirenz [periplasm]. 7-hydroxy-Efavirenz diffusion extracellular to periplasm, no gene assigned.
- 8,14-Dihydroxyefavirenz Glucuronide [extracellular space] <=> 8,14-Dihydroxyefavirenz Glucuronide [periplasm]. 8,14-Dihydroxyefavirenz Glucuronide diffusion extracellular to periplasm, no gene assigned.
- 8,14-Dihydroxyefavirenz Glucuronide [periplasm] + H+ [periplasm] => 8,14-Dihydroxyefavirenz Glucuronide [cytosol] + H+ [cytosol]. Glucuronate transport in via proton symport 8 14-Dihydroxyefavirenz Glucuronide, periplasmatic, no gene assigned.
- 8,14-Dihydroxyefavirenz [cytosol] => 8,14-Dihydroxyefavirenz [periplasm]. beta-glucuronidase reaction product export 8 14-Dihydroxyefavirenz, periplasmatic, no gene assigned.
- 8,14-Dihydroxyefavirenz [extracellular space] <=> 8,14-Dihydroxyefavirenz [periplasm]. 8,14-Dihydroxyefavirenz diffusion extracellular to periplasm, no gene assigned.
- 8-hydroxy-Efavirenz Glucuronide [extracellular space] <=> 8-hydroxy-Efavirenz Glucuronide [periplasm]. 8-hydroxy-Efavirenz Glucuronide diffusion extracellular to periplasm, no gene assigned.
- 8-hydroxy-Efavirenz Glucuronide [periplasm] + H+ [periplasm] => 8-hydroxy-Efavirenz Glucuronide [cytosol] + H+ [cytosol]. Glucuronate transport in via proton symport 8-hydroxy-Efavirenz Glucuronide, periplasmatic, no gene assigned.
- 8-hydroxy-Efavirenz [cytosol] => 8-hydroxy-Efavirenz [periplasm]. beta-glucuronidase reaction product export 8-hydroxy-Efavirenz, periplasmatic, no gene assigned.
- 8-hydroxy-Efavirenz [extracellular space] <=> 8-hydroxy-Efavirenz [periplasm]. 8-hydroxy-Efavirenz diffusion extracellular to periplasm, no gene assigned.
- N-Acetyl-5-Aminosalicylic Acid [cytosol] <=> N-Acetyl-5-Aminosalicylic Acid [periplasm]. N-Acetyl-5-Aminosalicylic Acid permease, periplasmatic, no gene assigned.
- N-Acetyl-5-Aminosalicylic Acid [extracellular space] <=> N-Acetyl-5-Aminosalicylic Acid [periplasm]. N-Acetyl-5-Aminosalicylic Acid diffusion extracellular to periplasm, no gene assigned.
- Acetaldehyde [extracellular space] <=> Acetaldehyde [periplasm]. acetaldehyde diffusion extracellular to periplasm, no gene assigned.
- Acetaldehyde [periplasm] <=> Acetaldehyde [cytosol]. Acetaldehyde Reversible Transport, periplasmatic, no gene assigned.
- N-acetyl-D-glucosamine [extracellular space] <=> N-acetyl-D-glucosamine [periplasm]. N-acetyl-D-glucosamine diffusion extracellular to periplasm, no gene assigned.
- N-acetyl-D-glucosamine [periplasm] + Phosphoenolpyruvate [cytosol] => N-acetyl-D-glucosamine 6-phosphate(2-) [cytosol] + Pyruvate [cytosol]. N-Acetyl-D-glucosamine transport via PEP:Pyr PTS, periplasmatic, no gene assigned.
- N-Acetylisoniazid [cytosol] <=> N-Acetylisoniazid [periplasm]. N-Acetylisoniazid permease, periplasmatic, no gene assigned.
- N-Acetylisoniazid [extracellular space] <=> N-Acetylisoniazid [periplasm]. N-Acetylisoniazid diffusion extracellular to periplasm, no gene assigned.
- Acetaminophen glucuronide [extracellular space] <=> Acetaminophen glucuronide [periplasm]. Acetaminophen glucuronide diffusion extracellular to periplasm, no gene assigned.
- Acetaminophen glucuronide [periplasm] + H+ [periplasm] => Acetaminophen glucuronide [cytosol] + H+ [cytosol]. Glucuronate transport in via proton symport Acetaminophen glucuronide, periplasmatic, no gene assigned.
- Acetaminophen Glucuronide [extracellular space] <=> Acetaminophen Glucuronide [periplasm]. Acetaminophen Glucuronide diffusion extracellular to periplasm, no gene assigned.
- Acetaminophen Glucuronide [periplasm] + H+ [periplasm] => Acetaminophen Glucuronide [cytosol] + H+ [cytosol]. Glucuronate transport in via proton symport Acetaminophen Glucuronide, periplasmatic, no gene assigned.
- acetaminophen/ paracetamol [cytosol] => acetaminophen/ paracetamol [periplasm]. beta-glucuronidase reaction product export Acetaminophen, periplasmatic, no gene assigned.
- acetaminophen/ paracetamol [extracellular space] <=> acetaminophen/ paracetamol [periplasm]. acetaminophen/ paracetamol diffusion extracellular to periplasm, no gene assigned.
- N-acetylneuraminate [extracellular space] <=> N-acetylneuraminate [periplasm]. N-acetylneuraminate diffusion extracellular to periplasm, no gene assigned.
- N-acetylneuraminate [periplasm] + ATP [cytosol] + H2O [cytosol] => N-acetylneuraminate [cytosol] + ADP [cytosol] + H+ [cytosol] + phosphate [cytosol]. N-acetylneuraminic acid uptake via ABC transporter, periplasmatic, no gene assigned.
- Acetyl 4-Aminobenzoylglycine Glucuronide [extracellular space] <=> Acetyl 4-Aminobenzoylglycine Glucuronide [periplasm]. Acetyl 4-Aminobenzoylglycine Glucuronide diffusion extracellular to periplasm, no gene assigned.
- Acetyl 4-Aminobenzoylglycine Glucuronide [periplasm] + H+ [periplasm] => Acetyl 4-Aminobenzoylglycine Glucuronide [cytosol] + H+ [cytosol]. Glucuronate transport in via proton symport Acetyl 4-Aminobenzoylglycine Glucuronide, periplasmatic, no gene assigned.
- Acetyl 4-Aminobenzoylglycine [cytosol] => Acetyl 4-Aminobenzoylglycine [periplasm]. beta-glucuronidase reaction product export Acetyl 4-Aminobenzoylglycine, periplasmatic, no gene assigned.
- Acetyl 4-Aminobenzoylglycine [extracellular space] <=> Acetyl 4-Aminobenzoylglycine [periplasm]. Acetyl 4-Aminobenzoylglycine diffusion extracellular to periplasm, no gene assigned.
- Acetate [extracellular space] <=> Acetate [periplasm]. acetate diffusion extracellular to periplasm, no gene assigned.
- Acetate [periplasm] <=> Acetate [cytosol]. acetate transporter, periplasmatic, no gene assigned.
- Adenosine [extracellular space] <=> Adenosine [periplasm]. Adenosine diffusion extracellular to periplasm, no gene assigned.
- Adenosine [periplasm] + H+ [periplasm] <=> Adenosine [cytosol] + H+ [cytosol]. Adenosine Transport Cnt3, periplasmatic, no gene assigned.
- Adenosylcobalamin [extracellular space] <=> Adenosylcobalamin [periplasm]. Adenosylcobalamin diffusion extracellular to periplasm, no gene assigned.
- Adenosylcobalamin [periplasm] + ATP [cytosol] + H2O [cytosol] => Adenosylcobalamin [cytosol] + ADP [cytosol] + H+ [cytosol] + phosphate [cytosol]. Adenosylcobalamin transport via ABC system, periplasmatic, no gene assigned.
- Adenosylcobalamin [cytosol] => Adenosylcobalamin [periplasm]. Release of B12 by SIMPle Diffusion, periplasmatic, no gene assigned.
- 2-Oxoglutarate [extracellular space] <=> 2-Oxoglutarate [periplasm]. 2-Oxoglutarate diffusion extracellular to periplasm, no gene assigned.